# Cardiolipin Biosynthesis CL(20:4(5Z,8Z,11Z,14Z)/16:1(9Z)/20:4(5Z,8Z,11Z,14Z)/18:2(9Z,12Z)) (SMP0079798, PW080814)

Organism: Bos taurus
Category: Metabolic

## Steps
1. NADH + Dihydroxyacetone phosphate + Hydrogen Ion => NAD + Glycerol 3-phosphate; catalysed by Glycerol-3-phosphate dehydrogenase [NAD(+)], cytoplasmic (GPD1)
2. Arachidonyl-CoA + Glycerol 3-phosphate => Coenzyme A + LPA(20:4(5Z,8Z,11Z,14Z)/0:0); catalysed by Dihydroxyacetone phosphate acyltransferase (GNPAT)
3. LPA(20:4(5Z,8Z,11Z,14Z)/0:0) + Palmitoleyl-CoA => Coenzyme A + PA(20:4(5Z,8Z,11Z,14Z)/16:1(9Z)); catalysed by 1-acyl-sn-glycerol-3-phosphate acyltransferase delta (AGPAT4)
4. Transport: PA(20:4(5Z,8Z,11Z,14Z)/16:1(9Z)) [Mitochondrial Outer Membrane] => PA(20:4(5Z,8Z,11Z,14Z)/16:1(9Z)) [Mitochondrial Inner Membrane]
5. Cytidine triphosphate + PA(20:4(5Z,8Z,11Z,14Z)/16:1(9Z)) => Pyrophosphate + CDP-DG(20:4(5Z,8Z,11Z,14Z)/16:1(9Z)); catalysed by Phosphatidate cytidylyltransferase 2 (CDS2); EC 2.7.7.41
6. Glycerol 3-phosphate + CDP-DG(20:4(5Z,8Z,11Z,14Z)/16:1(9Z)) => Cytidine monophosphate + PGP(20:4(5Z,8Z,11Z,14Z)/16:1(9Z)); catalysed by CDP-diacylglycerol--glycerol-3-phosphate 3-phosphatidyltransferase, mitochondrial (PGS1); EC 2.7.8.5
7. Water + PGP(20:4(5Z,8Z,11Z,14Z)/16:1(9Z)) => PG(20:4(5Z,8Z,11Z,14Z)/16:1(9Z)) + Phosphate; catalysed by Protein tyrosine phosphatase, mitochondrial 1 (PTPMT1)
8. CDP-DG(20:4(5Z,8Z,11Z,14Z)/18:2(9Z,12Z)) + PG(20:4(5Z,8Z,11Z,14Z)/16:1(9Z)) => Cytidine monophosphate + CL(20:4(5Z,8Z,11Z,14Z)/16:1(9Z)/20:4(5Z,8Z,11Z,14Z)/18:2(9Z,12Z)); catalysed by CRLS1 protein (CRLS1)

## Linked pathways
Glycolysis via Dihydroxyacetone phosphate

## Proteins
Glycerol-3-phosphate dehydrogenase [NAD(+)], cytoplasmic (GPD1, Q5EA88); Phosphatidate cytidylyltransferase 2 (CDS2, A0JNC1); Dihydroxyacetone phosphate acyltransferase (GNPAT, A4IF87); CDP-diacylglycerol--glycerol-3-phosphate 3-phosphatidyltransferase, mitochondrial (PGS1, Q2KJ28); CRLS1 protein (CRLS1, A5PJS7); Protein tyrosine phosphatase, mitochondrial 1 (PTPMT1, Q2NKZ7); 1-acyl-sn-glycerol-3-phosphate acyltransferase delta (AGPAT4, Q5E9R2)

## Metabolites
Arachidonyl-CoA; CDP-DG(20:4(5Z,8Z,11Z,14Z)/16:1(9Z)); CDP-DG(20:4(5Z,8Z,11Z,14Z)/18:2(9Z,12Z)); CL(20:4(5Z,8Z,11Z,14Z)/16:1(9Z)/20:4(5Z,8Z,11Z,14Z)/18:2(9Z,12Z)); Coenzyme A; Cytidine monophosphate; Cytidine triphosphate; Dihydroxyacetone phosphate; Glycerol 3-phosphate; Hydrogen Ion; LPA(20:4(5Z,8Z,11Z,14Z)/0:0); NAD; NADH; PA(20:4(5Z,8Z,11Z,14Z)/16:1(9Z)); PG(20:4(5Z,8Z,11Z,14Z)/16:1(9Z)); PGP(20:4(5Z,8Z,11Z,14Z)/16:1(9Z)); Palmitoleyl-CoA; Phosphate; Pyrophosphate; Water

## Summary
Cardiolipin (CL) is an important component of the inner mitochondrial membrane where it constitutes about 20% of the total lipid composition. It is essential for the optimal function of numerous enzymes that are involved in mitochondrial energy metabolism. (Wikipedia) Cardiolipin biosynthesis occurs mainly in the mitochondria, but there also exists an alternative synthesis route for CDP-diacylglycerol that takes place in the endoplasmic reticulum. This second route may supplement this pathway. All membrane-localized enzymes are coloured dark green in the image. First, dihydroxyacetone phosphate (or glycerone phosphate) from glycolysis is used by the cytosolic enzyme glycerol-3-phosphate dehydrogenase [NAD(+)] to synthesize sn-glycerol 3-phosphate. Second, the mitochondrial outer membrane enzyme glycerol-3-phosphate acyltransferase esterifies an acyl-group to the sn-1 position of sn-glycerol 3-phosphate to form 1-acyl-sn-glycerol 3-phosphate (lysophosphatidic acid or LPA). Third, the enzyme 1-acyl-sn-glycerol-3-phosphate acyltransferase converts LPA into phosphatidic acid (PA or 1,2-diacyl-sn-glycerol 3-phosphate) by esterifying an acyl-group to the sn-2 position of the glycerol backbone. PA is then transferred to the inner mitochondrial membrane to continue cardiolipin synthesis. Fourth, magnesium-dependent phosphatidate cytidylyltransferase catalyzes the conversion of PA into CDP-diacylglycerol. Fifth, CDP-diacylglycerol--glycerol-3-phosphate 3-phosphatidyltransferase synthesizes phosphatidylglycerophosphate (PGP). Sixth, phosphatidylglycerophosphatase and protein-tyrosine phosphatase dephosphorylates PGP to form phosphatidylglycerol (PG). Last, cardiolipin synthase catalyzes the synthesis of cardiolipin by transferring a phosphatidyl group from a second CDP-diacylglycerol to PG. It requires a divalent metal cation cofactor.